Pentose and glucuronate interconversions in Lactobacillus salivarius HO66, ATCC 11741
Subsystem of AGORA 1.03 Lactobacillus salivarius HO66, ATCC 11741, a genome-scale metabolic model of Lactobacillus salivarius HO66, ATCC 11741. It holds 4 reactions and 8 genes.

1. L-arabinitol:NADP oxidoreductase (ABTOXy)
   L-arabinitol + NADP+ <-> L-arabinose + H+ + NADPH  (cytosol)
   Genes: 525364.3.peg.1377 or 525364.3.peg.268 or 525364.3.peg.416 or 525364.3.peg.747

2. L-ribulose-5-phosphate 3-epimerase (RB5PE)
   L-Ribulose 5-phosphate <-> L-Xylulose 5-phosphate  (cytosol)
   Genes: 525364.3.peg.133

3. Rhamnulokinase (RMK2)
   ATP + L-xylulose <-> ADP + H+ + L-Xylulose 1-phosphate  (cytosol)
   Genes: 525364.3.peg.255

4. UDPglucoseNAD+ oxidoreductase (UDPGDr)
   H2O + 2 NAD+ + UDPglucose <-> 3 H+ + 2 NADH + UDP-D-glucuronate  (cytosol)
   Genes: 525364.3.peg.1488 or 525364.3.peg.934